Biosynthesis of Siderophore Group Nonribosomal Peptides (SMP0379022)

Organism: Escherichia coli UMN026
Category: Metabolite Pathway / Metabolic
Propagated by homology from SMP0000783

Summary
2,3-Dihydroxybenzoate is created from chorismate through isochorismate and 2,3-dihydroxy-2,3-dihydrobenzoate. The biosynthesis of 2,3-dihydroxybenzoate starts from chorismate being converted into isochorismate through isochorismate synthase entC. The N-terminal isochorismate lyase domain of EntB adds hydrogen to the pyruvate group of isochorismate to create 2,3-dihydro-2,3-dihydroxybenzoate. this latter compound to 2,3-dihydroxybenzoate is then converted by the catalyzation of EntA dehydrogenase. This compound then interacts with L-serine and ATP through the enterobactin synthase protein complex resulting in the production of enterobactin. Enterobactin is exported into the periplasmic space through the enterobactin exporter entS. Enterobactin is then exported into the environment through the outer membrane protein TolC. In the environment, enterobactin reacts with iron to produce ferric enterobactin. It is then imported into the periplasmic space through a ferric enterobactin outer membrane transport complex. Ferric enterobactin continues it's journey and enters the cytoplasm via a ferric enterobactin ABC transporter. Once inside the cytoplasm, ferric enterobactin spontaneously releases the iron ion from the enterobactin. Alternatively, it can react with water through an enterochelin esterase resulting in the release of 2,3-dihydroxybenzoylserine, Fe3+, and hydrogen ions.

References
PMID 2536681, PMID 8655506, PMID 9795253, PMID 2521621, PMID 2139796, PMID 2521622, PMID 2974033, PMID 9278503, PMID 16738553, PMID 21166461, PMID 2533240, PMID 2526281, PMID 8905232, PMID 1826089, PMID 3040679, PMID 2525505